Cardiolipin Biosynthesis CL(16:1(9Z)/14:0/14:0/19:0cycw7) (SMP0672849)

Organism: Escherichia coli K-12
Category: Metabolite Pathway / Metabolic
Propagated by homology from SMP0641448

Description:
Phospholipids are membrane components in E. coli. The major phospholipids of E. coli are phosphatidylethanolamine, phosphatidylglycerol, and cardiolipin. All phospholipids contain sn-glycerol-3-phosphate esterified with fatty acids at the sn-1 and sn-2 positions. The reaction starts from a glycerone phosphate (dihydroxyacetone phosphate) produced in glycolysis. The glycerone phosphate is transformed into an sn-glycerol 3-phosphate (glycerol 3 phosphate) by NADPH-driven glycerol-3-phosphate dehydrogenase. sn-Glycerol 3-phosphate is transformed to a 1-acyl-sn-glycerol 3-phosphate (lysophosphatidic acid). This can be achieved by an sn-glycerol-3-phosphate acyltransferase that interacts either with a long-chain acyl-CoA or with an acyl-[acp]. The 1-acyl-sn-glycerol 3-phosphate is transformed into a 1,2-diacyl-sn-glycerol 3-phosphate (phosphatidic acid) through a 1-acylglycerol-3-phosphate O-acyltransferase. This compound is then converted into a CPD-diacylglycerol through a CTP phosphatidate cytididyltransferase. CPD-diacylglycerol can be transformed either into an L-1-phosphatidylserine or an L-1-phosphatidylglycerol-phosphate through a phosphatidylserine synthase or a phosphatidylglycerophosphate synthase, respectively. The L-1-phosphatidylserine transforms into L-1-phosphatidylethanolamine through a phosphatidylserine decarboxylase. On the other hand, L-1-phosphatidylglycerol-phosphate gets transformed into an L-1-phosphatidyl-glycerol through a phosphatidylglycerophosphatase. These 2 products combine to produce a cardiolipin and an ethanolamine. The L-1 phosphatidyl-glycerol can also interact with cardiolipin synthase resulting in a glycerol and a cardiolipin.

References:
PMID 8041620, PMID 9278503, PMID 16738553, PMID 10074094, PMID 6251087, PMID 6997313, PMID 1557036, PMID 2995358, PMID 2002065, PMID 9205837, PMID 3042771, PMID 7610040, PMID 2846511, PMID 8940025, PMID 9097039, PMID 2846510, PMID 8905232